agita_genomic (mishakula-group/Dechloromonas_agitata_GSM): pyruvate fermentation to acetone
Organism: an organism or community that the file does not name
20 reactions and 5 genes.

1. Acetyl-CoA:acetyl-CoA C-acetyltransferase, EC 2.3.1.9, 2.3.1.16
   2 Acetyl-CoA-c0 <=> CoA-c0 + Acetoacetyl-CoA-c0  (cytosol)
   Genes: NZ_KI912532_1_2087574_2088746 or NZ_KI912532_1_2268105_2269373 or NZ_KI912532_1_2276265_2277458 or NZ_KI912532_1_265185_263995 or NZ_KI912532_1_784448_785629

2. Succinyl-CoA:acetyl-CoA C-acyltransferase, EC 2.3.1.16
   CoA-c0 + 3-Oxoadipyl-CoA-c0 => Acetyl-CoA-c0 + Succinyl-CoA-c0  (cytosol)
   Genes: NZ_KI912532_1_2268105_2269373

3. acetyl-CoA:propanoyl-CoA 2-C-acetyltransferase, EC 2.3.1.16
   Acetyl-CoA-c0 + Propionyl-CoA-c0 <=> CoA-c0 + 2-Methylacetoacetyl-CoA-c0  (cytosol)
   Genes: NZ_KI912532_1_2268105_2269373

4. butanoyl-CoA:acetyl-CoA C-butanoyltransferase, EC 2.3.1.16
   Acetyl-CoA-c0 + Butyryl-CoA-c0 <=> CoA-c0 + 3-Oxohexanoyl-CoA-c0  (cytosol)
   Genes: NZ_KI912532_1_2268105_2269373

5. Octanoyl-CoA:acetyl-CoA C-acyltransferase, EC 2.3.1.16
   Acetyl-CoA-c0 + Octanoyl-CoA-c0 <=> CoA-c0 + 3-Oxodecanoyl-CoA-c0  (cytosol)
   Genes: NZ_KI912532_1_2268105_2269373

6. myristoyl-CoA:acetylCoA C-myristoyltransferase, EC 2.3.1.16
   Acetyl-CoA-c0 + Myristoyl-CoA-c0 <=> CoA-c0 + 3-Oxopalmitoyl-CoA-c0  (cytosol)
   Genes: NZ_KI912532_1_2268105_2269373

7. Decanoyl-CoA:acetyl-CoA C-acyltransferase, EC 2.3.1.16
   Acetyl-CoA-c0 + Decanoyl-CoA-c0 <=> CoA-c0 + 3-Oxododecanoyl-CoA-c0  (cytosol)
   Genes: NZ_KI912532_1_2268105_2269373

8. Hexanoyl-CoA:acetyl-CoA C-acyltransferase, EC 2.3.1.16
   Acetyl-CoA-c0 + Hexanoyl-CoA <=> CoA-c0 + 3-Oxooctanoyl-CoA-c0  (cytosol)
   Genes: NZ_KI912532_1_2268105_2269373

9. rxn03796, EC 2.3.1.16
   CoA-c0 + Benzoyl acetyl-CoA <=> H+-c0 + Acetyl-CoA-c0 + Benzoyl-CoA-c0  (cytosol)
   Genes: NZ_KI912532_1_2268105_2269373

10. Acyl-CoA:acetyl-CoA C-acyltransferase, EC 2.3.1.16
   Acetyl-CoA-c0 + Acyl-CoA-c0 <=> CoA-c0 + 3-Oxoacyl-CoA-c0  (cytosol)
   Genes: NZ_KI912532_1_2268105_2269373

11. pyruvate ferredoxin oxidoreductase, EC 1.2.7.1
   H+-c0 + CO2-c0 + Acetyl-CoA-c0 + 2 Reducedferredoxin-c0 <=> Pyruvate-c0 + CoA-c0 + 2 Oxidizedferredoxin-c0  (cytosol)

12. Lauroyl-CoA:acetyl-CoA C-acyltransferase, EC 2.3.1.16
   Acetyl-CoA-c0 + Lauroyl-CoA-c0 <=> CoA-c0 + 3-Oxotetradecanoyl-CoA-c0  (cytosol)
   Genes: NZ_KI912532_1_2268105_2269373

13. rxn07681, EC 2.3.1.16
   Acetyl-CoA-c0 + OPC6-CoA <=> CoA-c0 + 3-Oxo-OPC8-CoA  (cytosol)
   Genes: NZ_KI912532_1_2268105_2269373

14. rxn07685, EC 2.3.1.16
   Acetyl-CoA-c0 + OPC4-CoA <=> CoA-c0 + 3-Oxo-OPC6-CoA  (cytosol)
   Genes: NZ_KI912532_1_2268105_2269373

15. rxn07689, EC 2.3.1.16
   Acetyl-CoA-c0 + (+)-7-Isojasmonic acid CoA <=> CoA-c0 + 3-Oxo-OPC4-CoA  (cytosol)
   Genes: NZ_KI912532_1_2268105_2269373

16. rxn07727, EC 2.3.1.16
   Acetyl-CoA-c0 + (4Z,7Z,10Z,13Z,16Z,19Z)-Docosahexaenoyl-CoA <=> CoA-c0 + (6Z,9Z,12Z,15Z,18Z,21Z)-3-Oxotetracosahexa-6,9,12,15,18,21-enoyl-CoA  (cytosol)
   Genes: NZ_KI912532_1_2268105_2269373

17. rxn07743, EC 2.3.1.16
   Acetyl-CoA-c0 + (4Z,7Z,10Z,13Z,16Z)-Docosapentaenoyl-CoA <=> CoA-c0 + (6Z,9Z,12Z,15Z,18Z)-3-Oxotetracosapenta-6,9,12,15,18-enoyl-CoA  (cytosol)
   Genes: NZ_KI912532_1_2268105_2269373

18. 7-methyl-3-oxo-6-octenoyl-CoA:acetyl-CoA C-acyltransferase, EC 2.3.1.16
   CoA-c0 + 7-Methyl-3-oxo-6-octenoyl-CoA <=> Acetyl-CoA-c0 + 5-Methylhex-4-enoyl-CoA  (cytosol)
   Genes: NZ_KI912532_1_2268105_2269373

19. 3-methylcrotonyl-CoA:acetyl-CoA C-acyltransferase, EC 2.3.1.16
   CoA-c0 + 5-Methyl-3-oxo-4-hexenoyl-CoA <=> H+-c0 + Acetyl-CoA-c0 + Dimethylacryloyl-CoA-c0  (cytosol)
   Genes: NZ_KI912532_1_2268105_2269373

20. 3-ketoacyl-CoA thiolase, EC 2.3.1.16
   CoA-c0 + 3-Oxostearoyl-CoA-c0 => H+-c0 + Acetyl-CoA-c0 + Palmitoyl-CoA-c0  (cytosol)
   Genes: NZ_KI912532_1_2268105_2269373